A KEGG organism pathway
Organism: Stygiolobus azoricus (Prokaryotes > Archaea > Thermoproteota > Stygiolobus)
Genes are placed on KEGG's reference pathway by orthology. The organism may not use every step.

## Reaction sequence 1
(1) Acetyl-CoA <=> Malonyl-CoA. ATP + Acetyl-CoA + HCO3- <=> ADP + Orthophosphate + Malonyl-CoA (R00742, EC 6.4.1.2). Catalysed by acetyl-CoA/propionyl-CoA carboxylase: D1868_01170; acetyl-CoA/propionyl-CoA carboxylase: D1868_01180; biotin carboxyl carrier protein: D1868_01175.
(2) Malonyl-CoA <=> 3-Oxopropanoate. 3-Oxopropanoate + CoA + NADP+ <=> Malonyl-CoA + NADPH + H+ (R00740, EC 1.2.1.75). Catalysed by malonyl-CoA/succinyl-CoA reductase (NADPH): asd (D1868_09095).
(3) 3-Oxopropanoate <=> 3-Hydroxypropanoate. 3-Hydroxypropanoate + NADP+ <=> 3-Oxopropanoate + NADPH + H+ (R09289, EC 1.1.1.298). Catalysed by 3-hydroxypropionate dehydrogenase (NADP+): D1868_05505.
(4) 3-Hydroxypropanoate <=> 3-Hydroxypropionyl-CoA. 3-Hydroxypropionyl-CoA + Diphosphate + AMP <=> 3-Hydroxypropanoate + CoA + ATP (R09286, EC 6.2.1.36). Catalysed by 3-hydroxypropionyl-coenzyme A synthetase: acs (D1868_03325).
(5) 3-Hydroxypropionyl-CoA <=> Propenoyl-CoA. 3-Hydroxypropionyl-CoA <=> Propenoyl-CoA + H2O (R03045, EC 4.2.1.116). Catalysed by 3-hydroxypropionyl-coenzyme A dehydratase: D1868_05545.
(6) Propenoyl-CoA <=> Propanoyl-CoA. Propanoyl-CoA + NADP+ <=> Propenoyl-CoA + NADPH + H+ (R00919, EC 1.3.1.84). Catalysed by acryloyl-coenzyme A reductase: D1868_01515.
(7) Propanoyl-CoA <=> (S)-Methylmalonyl-CoA. ATP + Propanoyl-CoA + HCO3- <=> ADP + Orthophosphate + (S)-Methylmalonyl-CoA (R01859, EC 6.4.1.3). Catalysed by acetyl-CoA/propionyl-CoA carboxylase: D1868_01170; acetyl-CoA/propionyl-CoA carboxylase: D1868_01180; biotin carboxyl carrier protein: D1868_01175.
(8) (S)-Methylmalonyl-CoA <=> (R)-Methylmalonyl-CoA. (R)-Methylmalonyl-CoA <=> (S)-Methylmalonyl-CoA (R02765, EC 5.1.99.1). Catalysed by methylmalonyl-CoA/ethylmalonyl-CoA epimerase: mce (D1868_07950).
(9) (R)-Methylmalonyl-CoA <=> Succinyl-CoA (R00833, EC 5.4.99.2). Catalysed by methylmalonyl-CoA mutase, N-terminal domain: D1868_07945; methylmalonyl-CoA mutase, C-terminal domain: D1868_09470.
(10) Succinyl-CoA <=> Succinate semialdehyde. Succinyl-CoA + NADPH + H+ <=> Succinate semialdehyde + NADP+ + CoA (R09280, EC 1.2.1.76). Catalysed by malonyl-CoA/succinyl-CoA reductase (NADPH): asd.
(11) Succinate semialdehyde <=> 4-Hydroxybutanoic acid. 4-Hydroxybutanoic acid + NADP+ <=> Succinate semialdehyde + H+ + NADPH (R09281, EC 1.1.1.-). Catalysed by succinate semialdehyde reductase (NADPH): D1868_09660.
(12) 4-Hydroxybutanoic acid <=> 4-Hydroxybutyryl-CoA. 4-Hydroxybutanoic acid + ATP + CoA <=> 4-Hydroxybutyryl-CoA + AMP + Diphosphate (R09279, EC 6.2.1.40). Catalysed by 4-hydroxybutyrate---CoA ligase (AMP-forming): D1868_09495.
(13) 4-Hydroxybutyryl-CoA <=> Crotonoyl-CoA. 4-Hydroxybutyryl-CoA <=> Crotonoyl-CoA + H2O (R10782, EC 4.2.1.120). Catalysed by 4-hydroxybutyryl-CoA dehydratase / vinylacetyl-CoA-Delta-isomerase: D1868_09500.
(14) Crotonoyl-CoA <=> (S)-3-Hydroxybutanoyl-CoA. (S)-3-Hydroxybutanoyl-CoA <=> Crotonoyl-CoA + H2O (R03026, EC 4.2.1.17). Catalysed by enoyl-CoA hydratase / 3-hydroxyacyl-CoA dehydrogenase: D1868_09490.
(15) (S)-3-Hydroxybutanoyl-CoA <=> Acetoacetyl-CoA. (S)-3-Hydroxybutanoyl-CoA + NAD+ <=> Acetoacetyl-CoA + NADH + H+ (R01975, EC 1.1.1.35). Catalysed by enoyl-CoA hydratase / 3-hydroxyacyl-CoA dehydrogenase: D1868_09490.
(16) Acetoacetyl-CoA <=> Acetyl-CoA. 2 Acetyl-CoA <=> CoA + Acetoacetyl-CoA (R00238, EC 2.3.1.9). Catalysed by acetyl-CoA C-acetyltransferase: D1868_04860, D1868_07045, D1868_07050, D1868_10290.

## Reaction sequence 2
(1) D-Gluconic acid <=> 2-Dehydro-3-deoxy-D-gluconate. D-Gluconic acid <=> 2-Dehydro-3-deoxy-D-gluconate + H2O (R01538, EC 4.2.1.140). Catalysed by gluconate/galactonate dehydratase: D1868_08675.
(2) 2-Dehydro-3-deoxy-D-gluconate <=> D-Glyceraldehyde + Pyruvate (R08570, EC 4.1.2.55). Catalysed by 2-dehydro-3-deoxy-phosphogluconate/2-dehydro-3-deoxy-6-phosphogalactonate aldolase: D1868_10845.
(3) New starting compound: D-Galactonate <=> 2-Dehydro-3-deoxy-D-galactonate. D-Galactonate <=> 2-Dehydro-3-deoxy-D-galactonate + H2O (R03033, EC 4.2.1.140). Catalysed by gluconate/galactonate dehydratase: D1868_08675.
(4) 2-Dehydro-3-deoxy-D-galactonate <=> D-Glyceraldehyde + Pyruvate. 2-Dehydro-3-deoxy-D-galactonate <=> Pyruvate + D-Glyceraldehyde (R10616, EC 4.1.2.55). Catalysed by 2-dehydro-3-deoxy-phosphogluconate/2-dehydro-3-deoxy-6-phosphogalactonate aldolase: D1868_10845.
(5) D-Glyceraldehyde <=> D-Glycerate. D-Glyceraldehyde + H2O + Acceptor <=> D-Glycerate + Reduced acceptor (R10324, EC 1.2.99.8). Catalysed by glyceraldehyde dehydrogenase large subunit: D1868_10800; glyceraldehyde dehydrogenase medium subunit: D1868_10810; glyceraldehyde dehydrogenase small subunit: D1868_10805.

## Reaction sequence 3 (genes listed for only part of it)
(1) Oxaloacetate + Propanoyl-CoA <=> 2-Methylcitrate. 2-Methylcitrate + CoA <=> Propanoyl-CoA + Oxaloacetate + H2O (R00931, EC 2.3.3.5). Catalysed by 2-methylcitrate synthase: D1868_01210.
(2) 2-Methylcitrate <=> 2-Methyl-trans-aconitate. Reaction R11263. No gene is listed for this step.
(3) 2-Methyl-trans-aconitate <=> (Z)-But-2-ene-1,2,3-tricarboxylate. Reaction R11264. No gene is listed for this step.
  Alternative to steps 2-3: 2-Methylcitrate <=> (Z)-But-2-ene-1,2,3-tricarboxylate. 2-Methylcitrate <=> (Z)-But-2-ene-1,2,3-tricarboxylate + H2O (R04424, EC 4.2.1.79). Catalysed by 2-methylcitrate dehydratase: D1868_03440.
(4) (Z)-But-2-ene-1,2,3-tricarboxylate <=> (2S,3R)-3-Hydroxybutane-1,2,3-tricarboxylate. (2S,3R)-3-Hydroxybutane-1,2,3-tricarboxylate <=> (Z)-But-2-ene-1,2,3-tricarboxylate + H2O (R04425, EC 4.2.1.99). Catalysed by aconitate hydratase A / 2-methylisocitrate dehydratase: acnA (D1868_03635).
(5) (2S,3R)-3-Hydroxybutane-1,2,3-tricarboxylate <=> Succinate. (2S,3R)-3-Hydroxybutane-1,2,3-tricarboxylate <=> Pyruvate + Succinate (R00409, EC 4.1.3.30). Catalysed by methylisocitrate lyase: prpB (D1868_03435).
(6) Succinate <=> Fumarate. Quinone + Succinate <=> Hydroquinone + Fumarate (R02164, EC 1.3.5.1). Catalysed by succinate dehydrogenase flavoprotein subunit: D1868_10380; succinate dehydrogenase iron-sulfur subunit: D1868_07320, D1868_10375; succinate dehydrogenase cytochrome b subunit: D1868_07315, D1868_10370; succinate dehydrogenase subunit D: D1868_10365.
(7) Fumarate <=> (S)-Malate. (S)-Malate <=> Fumarate + H2O (R01082, EC 4.2.1.2). Catalysed by fumarate hydratase, class II: D1868_09820.
(8) (S)-Malate <=> Oxaloacetate. (S)-Malate + NAD+ <=> Oxaloacetate + NADH + H+ (R00342, EC 1.1.1.37). Catalysed by malate dehydrogenase: D1868_03445.

## Reaction sequence 4
(1) D-Fructose 6-phosphate <=> D-arabino-Hex-3-ulose 6-phosphate. D-arabino-Hex-3-ulose 6-phosphate <=> D-Fructose 6-phosphate (R05339, EC 5.3.1.27). Catalysed by 6-phospho-3-hexuloisomerase: hxlB (D1868_01610).
(2) D-arabino-Hex-3-ulose 6-phosphate <=> D-Ribulose 5-phosphate. D-Ribulose 5-phosphate + Formaldehyde <=> D-arabino-Hex-3-ulose 6-phosphate (R05338, EC 4.1.2.43). Catalysed by 3-hexulose-6-phosphate synthase: D1868_00970.
(3) D-Ribulose 5-phosphate <=> D-Ribose 5-phosphate. D-Ribose 5-phosphate <=> D-Ribulose 5-phosphate (R01056, EC 5.3.1.6). Catalysed by ribose 5-phosphate isomerase A: rpiA (D1868_04820).

## Reaction sequence 5
(1) Acetyl-CoA <=> Pyruvate. 2 Reduced ferredoxin + Acetyl-CoA + CO2 + 2 H+ <=> 2 Oxidized ferredoxin + Pyruvate + CoA (R01196, EC 1.2.7.1, 1.2.7.11). Catalysed by pyruvate ferredoxin oxidoreductase alpha subunit: D1868_06300, D1868_06520; pyruvate ferredoxin oxidoreductase beta subunit: D1868_06295, D1868_06525; pyruvate ferredoxin oxidoreductase delta subunit: D1868_06305, D1868_06515; pyruvate ferredoxin oxidoreductase gamma subunit: D1868_06310, D1868_06510; 2-oxoglutarate/2-oxoacid ferredoxin oxidoreductase subunit alpha: D1868_00575; 2-oxoglutarate/2-oxoacid ferredoxin oxidoreductase subunit beta: D1868_00580, D1868_08365.
(2) Pyruvate <=> Phosphoenolpyruvate. ATP + Pyruvate + H2O <=> AMP + Phosphoenolpyruvate + Orthophosphate (R00199, EC 2.7.9.2). Catalysed by pyruvate, water dikinase: ppsA (D1868_04545).
(3) Phosphoenolpyruvate <=> Oxaloacetate. Orthophosphate + Oxaloacetate <=> H2O + Phosphoenolpyruvate + CO2 (R00345, EC 4.1.1.31). Catalysed by phosphoenolpyruvate carboxylase: D1868_09445.
(4) Oxaloacetate <=> (S)-Malate. Reaction R00342 (D1868_03445), as in step 8 of reaction sequence 3.
(5) (S)-Malate <=> Fumarate. Reaction R01082 (D1868_09820), as in step 7 of reaction sequence 3.
(6) Fumarate <=> Succinate. Reaction R02164 (D1868_10380, D1868_07320, D1868_10375, D1868_07315, D1868_10370, D1868_10365), as in step 6 of reaction sequence 3.
(7) Succinate <=> Succinyl-CoA. ATP + Succinate + CoA <=> ADP + Orthophosphate + Succinyl-CoA (R00405, EC 6.2.1.5). Catalysed by succinyl-CoA synthetase alpha subunit: sucD (D1868_00180); succinyl-CoA synthetase beta subunit: D1868_00175.
(8) Succinyl-CoA <=> Succinate semialdehyde. Reaction R09280 (asd), as in step 10 of reaction sequence 1.
(9) Succinate semialdehyde <=> 4-Hydroxybutanoic acid. Reaction R09281 (D1868_09660), as in step 11 of reaction sequence 1.
(10) 4-Hydroxybutanoic acid <=> 4-Hydroxybutyryl-CoA. Reaction R09279 (D1868_09495), as in step 12 of reaction sequence 1.
(11) 4-Hydroxybutyryl-CoA <=> Crotonoyl-CoA. Reaction R10782 (D1868_09500), as in step 13 of reaction sequence 1.
(12) Crotonoyl-CoA <=> (S)-3-Hydroxybutanoyl-CoA. Reaction R03026 (D1868_09490), as in step 14 of reaction sequence 1.
(13) (S)-3-Hydroxybutanoyl-CoA <=> Acetoacetyl-CoA. Reaction R01975 (D1868_09490), as in step 15 of reaction sequence 1.
(14) Acetoacetyl-CoA <=> Acetyl-CoA. Reaction R00238 (D1868_04860, D1868_07045, D1868_07050, D1868_10290), as in step 16 of reaction sequence 1.

## Reaction sequence 6 (genes listed for only part of it)
(1) Acetyl-CoA <=> Pyruvate. Reaction R01196 (D1868_06300, D1868_06520, D1868_06295, D1868_06525, D1868_06305, D1868_06515, D1868_06310, D1868_06510, D1868_00575, D1868_00580, D1868_08365), as in step 1 of reaction sequence 5.
(2) Pyruvate <=> Phosphoenolpyruvate. Reaction R00199 (ppsA), as in step 2 of reaction sequence 5.
(3) Phosphoenolpyruvate <=> Oxaloacetate. Reaction R00345 (D1868_09445), as in step 3 of reaction sequence 5.
(4) Oxaloacetate <=> (S)-Malate. Reaction R00342 (D1868_03445), as in step 8 of reaction sequence 3.
(5) (S)-Malate <=> Fumarate. Reaction R01082 (D1868_09820), as in step 7 of reaction sequence 3.
(6) Fumarate <=> Succinate. Reaction R02164 (D1868_10380, D1868_07320, D1868_10375, D1868_07315, D1868_10370, D1868_10365), as in step 6 of reaction sequence 3.
(7) Succinate <=> Succinyl-CoA. Reaction R00405 (sucD, D1868_00175), as in step 7 of reaction sequence 5.
(8) Succinyl-CoA <=> 2-Oxoglutarate. 2 Reduced ferredoxin + Succinyl-CoA + CO2 + 2 H+ <=> 2 Oxidized ferredoxin + 2-Oxoglutarate + CoA (R01197, EC 1.2.7.11, 1.2.7.3). Catalysed by 2-oxoglutarate/2-oxoacid ferredoxin oxidoreductase subunit alpha: D1868_00575; 2-oxoglutarate/2-oxoacid ferredoxin oxidoreductase subunit beta: D1868_00580, D1868_08365.
(9) 2-Oxoglutarate <=> Isocitrate. Isocitrate + NADP+ <=> 2-Oxoglutarate + CO2 + NADPH + H+ (R00267, EC 1.1.1.42). Catalysed by isocitrate dehydrogenase: D1868_09125.
(10) Isocitrate <=> cis-Aconitate. Isocitrate <=> cis-Aconitate + H2O (R01900, EC 4.2.1.3). Catalysed by aconitate hydratase A / 2-methylisocitrate dehydratase: acnA.
(11) cis-Aconitate <=> Citrate. Citrate <=> cis-Aconitate + H2O (R01325, EC 4.2.1.3). Catalysed by aconitate hydratase A / 2-methylisocitrate dehydratase: acnA.
(12) Citrate <=> (3S)-Citryl-CoA. Reaction R01322. No gene is listed for this step.
(13) (3S)-Citryl-CoA <=> Oxaloacetate + Acetyl-CoA. Reaction R00354. No gene is listed for this step.

## Reaction sequence 7 (genes listed for only part of it)
(1) Glycine <=> L-Serine. 5,10-Methylenetetrahydrofolate + Glycine + H2O <=> Tetrahydrofolate + L-Serine (R00945, EC 2.1.2.1). Catalysed by glycine hydroxymethyltransferase: D1868_04875.
(2) L-Serine <=> Hydroxypyruvate. Reaction R00588. No gene is listed for this step.
(3) Hydroxypyruvate <=> D-Glycerate. D-Glycerate + NAD+ <=> Hydroxypyruvate + NADH + H+ (R01388, EC 1.1.1.26). Catalysed by glyoxylate reductase: D1868_09105.
(4) D-Glycerate <=> 2-Phospho-D-glycerate. D-Glycerate + ATP <=> 2-Phospho-D-glycerate + ADP (R08572, EC 2.7.1.165). Catalysed by glycerate 2-kinase: D1868_09770.
(5) 2-Phospho-D-glycerate <=> Phosphoenolpyruvate. 2-Phospho-D-glycerate <=> Phosphoenolpyruvate + H2O (R00658, EC 4.2.1.11). Catalysed by enolase 1/2/3: D1868_04795.
(6) Phosphoenolpyruvate <=> Oxaloacetate. Reaction R00345 (D1868_09445), as in step 3 of reaction sequence 5.
(7) Oxaloacetate <=> (S)-Malate. Reaction R00342 (D1868_03445), as in step 8 of reaction sequence 3.
(8) (S)-Malate <=> L-Malyl-CoA. Reaction R01256. No gene is listed for this step.
(9) L-Malyl-CoA <=> Glyoxylate. Reaction R00473. No gene is listed for this step.
(10) Glyoxylate <=> Glycine. Reaction R00588. No gene is listed for this step.

## Reaction sequence 8
(1) D-Gluconic acid <=> 2-Dehydro-3-deoxy-D-gluconate. Reaction R01538 (D1868_08675), as in step 1 of reaction sequence 2.
(2) 2-Dehydro-3-deoxy-D-gluconate <=> 2-Dehydro-3-deoxy-6-phospho-D-gluconate. ATP + 2-Dehydro-3-deoxy-D-gluconate <=> ADP + 2-Dehydro-3-deoxy-6-phospho-D-gluconate (R01541, EC 2.7.1.178). Catalysed by 2-dehydro-3-deoxyglucono/galactono-kinase: D1868_10840.
(3) 2-Dehydro-3-deoxy-6-phospho-D-gluconate <=> D-Glyceraldehyde 3-phosphate + Pyruvate (R05605, EC 4.1.2.55). Catalysed by 2-dehydro-3-deoxy-phosphogluconate/2-dehydro-3-deoxy-6-phosphogalactonate aldolase: D1868_10845.
(4) D-Glyceraldehyde 3-phosphate <=> 3-Phospho-D-glyceroyl phosphate. D-Glyceraldehyde 3-phosphate + Orthophosphate + NAD+ <=> 3-Phospho-D-glyceroyl phosphate + NADH + H+ (R01061, EC 1.2.1.59). Catalysed by glyceraldehyde-3-phosphate dehydrogenase (NAD(P)+) (phosphorylating): D1868_04885. Alternatively: D-Glyceraldehyde 3-phosphate + Orthophosphate + NADP+ <=> 3-Phospho-D-glyceroyl phosphate + NADPH + H+ (R01063, EC 1.2.1.59). Catalysed by glyceraldehyde-3-phosphate dehydrogenase (NAD(P)+) (phosphorylating): D1868_04885.
(5) 3-Phospho-D-glyceroyl phosphate <=> 3-Phospho-D-glycerate. ATP + 3-Phospho-D-glycerate <=> ADP + 3-Phospho-D-glyceroyl phosphate (R01512, EC 2.7.2.3). Catalysed by phosphoglycerate kinase: pgk (D1868_04890).

## Reaction sequence 9 (genes listed for only part of it)
(1) D-Fructose 6-phosphate + D-Glyceraldehyde 3-phosphate <=> D-Erythrose 4-phosphate + D-Xylulose 5-phosphate (R01067, EC 2.2.1.1). Catalysed by transketolase: D1868_08210, D1868_08215.
(2) D-Erythrose 4-phosphate + D-Fructose 6-phosphate <=> Sedoheptulose 7-phosphate + D-Glyceraldehyde 3-phosphate. Reaction R08575. No gene is listed for this step.
(3) Sedoheptulose 7-phosphate + D-Glyceraldehyde 3-phosphate <=> D-Ribose 5-phosphate + D-Xylulose 5-phosphate (R01641, EC 2.2.1.1). Catalysed by transketolase: D1868_08210, D1868_08215.
(4) D-Xylulose 5-phosphate <=> D-Ribulose 5-phosphate. Reaction R01529. No gene is listed for this step.
(5) D-Ribulose 5-phosphate <=> D-Ribose 5-phosphate. Reaction R01056 (rpiA), as in step 3 of reaction sequence 4.

## Further reactions
  (2S)-Ethylmalonyl-CoA <=> (2R)-Ethylmalonyl-CoA (R09979, EC 5.1.99.1). Catalysed by methylmalonyl-CoA/ethylmalonyl-CoA epimerase: mce.
  Oxaloacetate + Acetyl-CoA <=> Citrate. Citrate + CoA <=> Acetyl-CoA + H2O + Oxaloacetate (R00351, EC 2.3.3.5). Catalysed by 2-methylcitrate synthase: D1868_01210.
  Isocitrate <=> Oxalosuccinate. Isocitrate + NADP+ <=> Oxalosuccinate + NADPH + H+ (R01899, EC 1.1.1.42). Catalysed by isocitrate dehydrogenase: D1868_09125.
  Oxalosuccinate <=> 2-Oxoglutarate. Oxalosuccinate <=> 2-Oxoglutarate + CO2 (R00268, EC 1.1.1.42). Catalysed by isocitrate dehydrogenase: D1868_09125.
  2-Oxoglutarate <=> L-Glutamate. L-Glutamate + NADP+ + H2O <=> 2-Oxoglutarate + Ammonia + NADPH + H+ (R00248, EC 1.4.1.3). Catalysed by glutamate dehydrogenase (NAD(P)+): D1868_08080.
  D-Glyceraldehyde 3-phosphate <=> Glycerone phosphate (R01015, EC 5.3.1.1). Catalysed by triosephosphate isomerase (TIM): tpiA (D1868_09790).
  D-Glyceraldehyde 3-phosphate + Glycerone phosphate <=> D-Fructose 1,6-bisphosphate. D-Fructose 1,6-bisphosphate <=> Glycerone phosphate + D-Glyceraldehyde 3-phosphate (R01068, EC 4.1.2.13). Catalysed by fructose 1,6-bisphosphate aldolase/phosphatase: D1868_01925; fructose-bisphosphate aldolase, class I: D1868_08650.
  D-Fructose 1,6-bisphosphate <=> D-Fructose 6-phosphate. D-Fructose 1,6-bisphosphate + H2O <=> D-Fructose 6-phosphate + Orthophosphate (R00762, EC 3.1.3.11). Catalysed by fructose 1,6-bisphosphate aldolase/phosphatase: D1868_01925.
  D-Erythrose 4-phosphate + Glycerone phosphate <=> Sedoheptulose 1,7-bisphosphate. Sedoheptulose 1,7-bisphosphate <=> Glycerone phosphate + D-Erythrose 4-phosphate (R01829, EC 4.1.2.13). Catalysed by fructose-bisphosphate aldolase, class I: D1868_08650.
  D-Fructose 6-phosphate <=> alpha-D-Glucose 6-phosphate. alpha-D-Glucose 6-phosphate <=> D-Fructose 6-phosphate (R13199, EC 5.3.1.9). Catalysed by glucose/mannose-6-phosphate isomerase: D1868_08090.
  alpha-D-Glucose 6-phosphate <=> beta-D-Glucose 6-phosphate (R02739, EC 5.3.1.9). Catalysed by glucose/mannose-6-phosphate isomerase: D1868_08090.
  trans-Cinnamate <=> cis-3-(3-Carboxyethenyl)-3,5-cyclohexadiene-1,2-diol. trans-Cinnamate + Oxygen + NADH + H+ <=> cis-3-(3-Carboxyethenyl)-3,5-cyclohexadiene-1,2-diol + NAD+ (R06783, EC 1.14.12.19). Catalysed by 3-phenylpropionate/trans-cinnamate dioxygenase ferredoxin component: D1868_07180.
  Coenzyme M 7-mercaptoheptanoylthreonine-phosphate heterodisulfide <=> Coenzyme B + Coenzyme M. Coenzyme B + Coenzyme M + 2 Oxidized ferredoxin <=> Coenzyme M 7-mercaptoheptanoylthreonine-phosphate heterodisulfide + 2 Reduced ferredoxin + 2 H+ (R11931, EC 1.8.7.3). Catalysed by heterodisulfide reductase subunit A2: D1868_10020; heterodisulfide reductase subunit B2: D1868_10015, D1868_10035; heterodisulfide reductase subunit C2: D1868_10010, D1868_10030.
  Coenzyme M 7-mercaptoheptanoylthreonine-phosphate heterodisulfide <=> Coenzyme B + Coenzyme M. Coenzyme B + Coenzyme M + 2 Coenzyme F420 + 2 Reduced ferredoxin + 2 H+ <=> Coenzyme M 7-mercaptoheptanoylthreonine-phosphate heterodisulfide + 2 Reduced coenzyme F420 + 2 Oxidized ferredoxin (R11928, EC 1.8.98.4). Catalysed by heterodisulfide reductase subunit A2: D1868_10020; heterodisulfide reductase subunit B2: D1868_10015, D1868_10035; heterodisulfide reductase subunit C2: D1868_10010, D1868_10030.
  Coenzyme M 7-mercaptoheptanoylthreonine-phosphate heterodisulfide <=> Coenzyme B + Coenzyme M. Coenzyme B + Coenzyme M + 2 Reduced ferredoxin + 2 H+ <=> Coenzyme M 7-mercaptoheptanoylthreonine-phosphate heterodisulfide + 2 Oxidized ferredoxin + 2 Hydrogen (R11943, EC 1.8.98.5). Catalysed by heterodisulfide reductase subunit A2: D1868_10020; heterodisulfide reductase subunit B2: D1868_10015, D1868_10035; heterodisulfide reductase subunit C2: D1868_10010, D1868_10030.
  Coenzyme M 7-mercaptoheptanoylthreonine-phosphate heterodisulfide <=> Coenzyme B + Coenzyme M. Coenzyme B + Coenzyme M + 2 Reduced ferredoxin + 2 CO2 + 2 H+ <=> Coenzyme M 7-mercaptoheptanoylthreonine-phosphate heterodisulfide + 2 Oxidized ferredoxin + 2 Formate (R11944, EC 1.8.98.6). Catalysed by heterodisulfide reductase subunit A2: D1868_10020; heterodisulfide reductase subunit B2: D1868_10015, D1868_10035; heterodisulfide reductase subunit C2: D1868_10010, D1868_10030.
  Acetate <=> Acetyl-CoA. ATP + Acetate + CoA <=> AMP + Diphosphate + Acetyl-CoA (R00235, EC 6.2.1.1). Catalysed by acetyl-CoA synthetase: acs (D1868_04420), D1868_07065, D1868_07580, D1868_09255.
  (2R)-3-Sulfolactate <=> 3-Sulfopyruvate. (2R)-3-Sulfolactate + NAD+ <=> 3-Sulfopyruvate + NADH + H+ (R07136, EC 1.1.1.337, 1.1.1.37). Catalysed by malate dehydrogenase: D1868_03445; L-2-hydroxycarboxylate dehydrogenase (NAD+): D1868_06535.
  L-Aspartate <=> 4-Phospho-L-aspartate. ATP + L-Aspartate <=> ADP + 4-Phospho-L-aspartate (R00480, EC 2.7.2.4). Catalysed by aspartate kinase: D1868_04520.
  4-Phospho-L-aspartate <=> L-Aspartate 4-semialdehyde. L-Aspartate 4-semialdehyde + Orthophosphate + NADP+ <=> 4-Phospho-L-aspartate + NADPH + H+ (R02291, EC 1.2.1.11). Catalysed by aspartate-semialdehyde dehydrogenase: asd (D1868_04515).
  Nitrite <=> Ammonia. Ammonia + 2 H2O + 6 Oxidized ferredoxin <=> Nitrite + 6 Reduced ferredoxin + 6 H+ (R00790, EC 1.7.7.1). Catalysed by ferredoxin-nitrite reductase: D1868_06045.
  Thiosulfate <=> Tetrathionate. 2 Thiosulfate + Decylubiquinone <=> Tetrathionate + Decylubiquinol (R07177, EC 1.8.5.2). Catalysed by thiosulfate dehydrogenase (quinone) small subunit: D1868_10790; thiosulfate dehydrogenase (quinone) large subunit: D1868_10795.
  Sulfur <=> Hydrogen sulfide. Sulfur + Reduced acceptor <=> Hydrogen sulfide + Acceptor (R03533). Catalysed by sulfur reductase molybdopterin subunit: D1868_07370; sulfur reductase FeS subunit: D1868_07375; sulfur reductase membrane anchor: D1868_07380.
  Acetate <=> Acetyl-CoA. ATP + Acetate + CoA <=> ADP + Acetyl-CoA + Orthophosphate (R00229, EC 6.2.1.13). Catalysed by acetate---CoA ligase (ADP-forming): D1868_05625.
  Glycolate <=> Glyoxylate. Glycolate + Oxygen <=> Glyoxylate + Hydrogen peroxide (R00475, EC 1.1.3.15). Catalysed by glycolate dehydrogenase FAD-linked subunit: D1868_01250, D1868_08350; glycolate dehydrogenase FAD-binding subunit: D1868_08355.
  Glycolate <=> Glyoxylate. Glycolate + Acceptor <=> Glyoxylate + Reduced acceptor (R00476, EC 1.1.99.14). Catalysed by glycolate dehydrogenase FAD-linked subunit: D1868_01250, D1868_08350; glycolate dehydrogenase FAD-binding subunit: D1868_08355.
  Glycolate <=> Glyoxylate. Glycolate + NAD+ <=> Glyoxylate + NADH + H+ (R00717, EC 1.1.1.26). Catalysed by glyoxylate reductase: D1868_09105.
  Pyruvate <=> Phosphoenolpyruvate. ATP + Pyruvate <=> ADP + Phosphoenolpyruvate (R00200, EC 2.7.1.40). Catalysed by pyruvate kinase: pyk (D1868_05630).
  Pyruvate <=> Acetyl-CoA. Pyruvate + CoA + NAD+ <=> Acetyl-CoA + CO2 + NADH + H+ (R00209, EC 1.2.1.104). Catalysed by dihydrolipoyl dehydrogenase: D1868_04040, D1868_05395, D1868_09990, D1868_10080.
  L-Glutamate <=> 2-Oxoglutarate. L-Glutamate + NAD+ + H2O <=> 2-Oxoglutarate + Ammonia + NADH + H+ (R00243, EC 1.4.1.3). Catalysed by glutamate dehydrogenase (NAD(P)+): D1868_08080.
  2-Oxoglutarate <=> Succinyl-CoA. 2-Oxoglutarate + CoA + NAD+ <=> Succinyl-CoA + CO2 + NADH + H+ (R08549, EC 1.2.1.105). Catalysed by dihydrolipoyl dehydrogenase: D1868_04040, D1868_05395, D1868_09990, D1868_10080.
  4-Aminobutanoate <=> Succinate semialdehyde. 4-Aminobutanoate + 2-Oxoglutarate <=> Succinate semialdehyde + L-Glutamate (R01648, EC 2.6.1.19). Catalysed by 4-aminobutyrate aminotransferase: D1868_06570.
  L-Glutamate <=> L-Glutamyl-tRNA(Glu). tRNA(Glu) + L-Glutamate + ATP <=> L-Glutamyl-tRNA(Glu) + Diphosphate + AMP (R05578, EC 6.1.1.17). Catalysed by glutamyl-tRNA synthetase: D1868_05045.
  L-Glutamyl-tRNA(Glu) <=> (S)-4-Amino-5-oxopentanoate. L-Glutamyl-tRNA(Glu) + NADPH + H+ <=> (S)-4-Amino-5-oxopentanoate + tRNA(Glu) + NADP+ (R04109, EC 1.2.1.70). Catalysed by glutamyl-tRNA reductase: D1868_00850.
  (S)-4-Amino-5-oxopentanoate <=> 5-Aminolevulinate. 5-Aminolevulinate <=> (S)-4-Amino-5-oxopentanoate (R02272, EC 5.4.3.8). Catalysed by glutamate-1-semialdehyde 2,1-aminomutase: hemL (D1868_00860), D1868_06075.
  5-Aminolevulinate <=> Porphobilinogen. 2 5-Aminolevulinate <=> Porphobilinogen + 2 H2O (R00036, EC 4.2.1.24). Catalysed by porphobilinogen synthase: hemB (D1868_00855).
  Porphobilinogen <=> Hydroxymethylbilane. 4 Porphobilinogen + H2O <=> Hydroxymethylbilane + 4 Ammonia (R00084, EC 2.5.1.61). Catalysed by hydroxymethylbilane synthase: hemC (D1868_00865).
  Hydroxymethylbilane <=> Uroporphyrinogen III. Hydroxymethylbilane <=> Uroporphyrinogen III + H2O (R03165, EC 4.2.1.75). Catalysed by uroporphyrinogen-III synthase: D1868_00870.
  Uroporphyrinogen III <=> Precorrin 2. 2 S-Adenosyl-L-methionine + Uroporphyrinogen III <=> 2 S-Adenosyl-L-homocysteine + Precorrin 2 (R03194, EC 2.1.1.107). Catalysed by uroporphyrin-III C-methyltransferase: cobA (D1868_08055).
  3-Phospho-D-glycerate <=> 3-Phosphonooxypyruvate. 3-Phospho-D-glycerate + NAD+ <=> 3-Phosphonooxypyruvate + NADH + H+ (R01513, EC 1.1.1.95). Catalysed by D-3-phosphoglycerate dehydrogenase / 2-oxoglutarate reductase: D1868_04640.
  D-Glyceraldehyde 3-phosphate <=> 3-Phospho-D-glycerate. D-Glyceraldehyde 3-phosphate + NADP+ + H2O <=> 3-Phospho-D-glycerate + NADPH + H+ (R01058, EC 1.2.1.90). Catalysed by glyceraldehyde-3-phosphate dehydrogenase [NAD(P)+]: D1868_10855.
  D-Glyceraldehyde 3-phosphate <=> 3-Phospho-D-glycerate. D-Glyceraldehyde 3-phosphate + NAD+ + H2O <=> 3-Phospho-D-glycerate + NADH + H+ (R10860, EC 1.2.1.90). Catalysed by glyceraldehyde-3-phosphate dehydrogenase [NAD(P)+]: D1868_10855.
  D-Ribose 5-phosphate <=> 5-Phospho-alpha-D-ribose 1-diphosphate. ATP + D-Ribose 5-phosphate <=> AMP + 5-Phospho-alpha-D-ribose 1-diphosphate (R01049, EC 2.7.6.1). Catalysed by ribose-phosphate pyrophosphokinase: D1868_00240.
  L-Serine <=> 5,10-Methylenetetrahydromethanopterin. L-Serine + 5,6,7,8-Tetrahydromethanopterin <=> 5,10-Methylenetetrahydromethanopterin + Glycine + H2O (R09099, EC 2.1.2.1). Catalysed by glycine hydroxymethyltransferase: D1868_04875.
  2-Phospho-D-glycerate <=> 3-Phospho-D-glycerate (R01518, EC 5.4.2.11, 5.4.2.12). Catalysed by 2,3-bisphosphoglycerate-dependent phosphoglycerate mutase: D1868_09360; 2,3-bisphosphoglycerate-independent phosphoglycerate mutase: D1868_02540.
  alpha-D-Glucose 6-phosphate <=> beta-D-Fructose 6-phosphate (R02740, EC 5.3.1.9). Catalysed by glucose/mannose-6-phosphate isomerase: D1868_08090.
  4-Hydroxybenzoate <=> Phenol. 4-Hydroxybenzoate <=> Phenol + CO2 (R01238, EC 4.1.1.61). Catalysed by flavin prenyltransferase: D1868_02635.
  L-Aspartate 4-semialdehyde <=> (2S,4S)-4-Hydroxy-2,3,4,5-tetrahydrodipicolinate. L-Aspartate 4-semialdehyde + Pyruvate <=> (2S,4S)-4-Hydroxy-2,3,4,5-tetrahydrodipicolinate + H2O (R10147, EC 4.3.3.7). Catalysed by 4-hydroxy-tetrahydrodipicolinate synthase: D1868_00560.
  Urea <=> HCO3- + Ammonia. Urea + 2 H2O <=> HCO3- + 2 Ammonia (R13420, EC 3.5.1.5). Catalysed by urease subunit alpha: ureC (D1868_06015); urease subunit gamma/beta: D1868_06010.
  Ammonia <=> L-Glutamine. ATP + L-Glutamate + Ammonia <=> ADP + Orthophosphate + L-Glutamine (R00253, EC 6.3.1.2). Catalysed by glutamine synthetase: glnA (D1868_02895), D1868_05905, D1868_08020.
  Acrylic acid <=> Propenoyl-CoA. Acetyl-CoA + Acrylic acid <=> Acetate + Propenoyl-CoA (R05509, EC 2.8.3.12). Catalysed by glutaconate CoA-transferase, subunit A: D1868_04665; glutaconate CoA-transferase, subunit B: D1868_04670.
  O-Succinyl-L-homoserine + Hydrogen sulfide <=> L-Homocysteine + Succinate (R01288, EC 2.5.1.48). Catalysed by cystathionine gamma-synthase: D1868_10330.
  Hydrogen sulfide <=> Polysulfide. n Hydrogen sulfide + n Quinone <=> Polysulfide + n Hydroquinone (R10152, EC 1.8.5.4). Catalysed by sulfide:quinone oxidoreductase: D1868_00140, D1868_00460, D1868_00520, D1868_08905.
  Hydrogen sulfide <=> Sulfur. Hydrogen sulfide + NAD+ <=> Sulfur + NADH + H+ (R10419, EC 1.8.1.18). Catalysed by CoA-dependent NAD(P)H sulfur oxidoreductase: D1868_08100.
  Hydrogen sulfide <=> Sulfur. Hydrogen sulfide + NADP+ <=> Sulfur + NADPH + H+ (R10438, EC 1.8.1.18). Catalysed by CoA-dependent NAD(P)H sulfur oxidoreductase: D1868_08100.
  D-Fructose 1-phosphate <=> Glycerone phosphate. D-Fructose 1-phosphate <=> Glycerone phosphate + D-Glyceraldehyde (R02568, EC 4.1.2.13). Catalysed by fructose 1,6-bisphosphate aldolase/phosphatase: D1868_01925; fructose-bisphosphate aldolase, class I: D1868_08650.
  alpha-D-Glucose <=> beta-D-Glucose (R01602, EC 5.1.3.3). Catalysed by aldose 1-epimerase: D1868_03740.
  D-Glucose 1-phosphate <=> alpha-D-Glucose 6-phosphate (R00959, EC 5.4.2.2). Catalysed by phosphomannomutase / phosphoglucomutase: glmM (D1868_00990).
  Benzoyl phosphate <=> Benzoate. Benzoyl phosphate + H2O <=> Benzoate + Orthophosphate (R01421, EC 3.6.1.7). Catalysed by acylphosphatase: D1868_04560.
  L-Homoserine <=> O-Phospho-L-homoserine. ATP + L-Homoserine <=> ADP + O-Phospho-L-homoserine (R01771, EC 2.7.1.39). Catalysed by homoserine kinase: D1868_10335.
  O-Phospho-L-homoserine <=> L-Threonine. O-Phospho-L-homoserine + H2O <=> L-Threonine + Orthophosphate (R01466, EC 4.2.3.1). Catalysed by threonine synthase: D1868_04525, D1868_10600.
  L-Homoserine <=> L-Aspartate 4-semialdehyde. L-Homoserine + NAD+ <=> L-Aspartate 4-semialdehyde + NADH + H+ (R01773, EC 1.1.1.3). Catalysed by homoserine dehydrogenase: D1868_05560.
  L-Homoserine <=> L-Aspartate 4-semialdehyde. L-Homoserine + NADP+ <=> L-Aspartate 4-semialdehyde + NADPH + H+ (R01775, EC 1.1.1.3). Catalysed by homoserine dehydrogenase: D1868_05560.
  N-Succinyl-LL-2,6-diaminoheptanedioate <=> LL-2,6-Diaminoheptanedioate. N-Succinyl-LL-2,6-diaminoheptanedioate + H2O <=> Succinate + LL-2,6-Diaminoheptanedioate (R02734, EC 3.5.1.18). Catalysed by succinyl-diaminopimelate desuccinylase: D1868_05610.
  L-Fuculose 1-phosphate <=> (S)-Lactaldehyde + Glycerone phosphate. L-Fuculose 1-phosphate <=> Glycerone phosphate + (S)-Lactaldehyde (R02262, EC 4.1.2.17). Catalysed by L-fuculose-phosphate aldolase: D1868_06470.
  Phenylpropanoate <=> cis-3-(Carboxy-ethyl)-3,5-cyclo-hexadiene-1,2-diol. Phenylpropanoate + Oxygen + NADH + H+ <=> cis-3-(Carboxy-ethyl)-3,5-cyclo-hexadiene-1,2-diol + NAD+ (R06782, EC 1.14.12.19). Catalysed by 3-phenylpropionate/trans-cinnamate dioxygenase ferredoxin component: D1868_07180.
  2,4-Diamino-6-nitrotoluene <=> 2,4-Diamino-6-hydroxylaminotoluene (R08034, EC 1.12.99.6, 1.2.7.1). Catalysed by pyruvate ferredoxin oxidoreductase alpha subunit: D1868_06300, D1868_06520; pyruvate ferredoxin oxidoreductase beta subunit: D1868_06295, D1868_06525; pyruvate ferredoxin oxidoreductase delta subunit: D1868_06305, D1868_06515; pyruvate ferredoxin oxidoreductase gamma subunit: D1868_06310, D1868_06510; hydrogenase large subunit: D1868_06440, D1868_07185; hydrogenase small subunit: D1868_07200.

The pathway described above: Microbial metabolism in diverse environments - Stygiolobus azoricus
KEGG pathway sazo01120
Class: Pathway map

## Modules complete in this genome
  Non-phosphorylative Entner-Doudoroff pathway, gluconate/galactonate => glycerate (M00309)
  Hydroxypropionate-hydroxybutylate cycle (M00375)
  Pentose phosphate pathway, archaea, fructose-6P => ribose-5P (M00580)
  CAM (Crassulacean acid metabolism), dark (M00168)
  Methylcitrate cycle (M00982)
  Sulfur reduction, sulfur => sulfide (M00986)

## Related pathways
  Glycolysis / Gluconeogenesis; Citrate cycle (TCA cycle); Pentose phosphate pathway; Pentose and glucuronate interconversions; Fructose and mannose metabolism; Purine metabolism; Glycine, serine and threonine metabolism; Lysine biosynthesis; Lysine degradation; Tyrosine metabolism; Phenylalanine metabolism; Inositol phosphate metabolism; Pyruvate metabolism; Aminobenzoate degradation; Glyoxylate and dicarboxylate metabolism; Nitrotoluene degradation; Methane metabolism; Carbon fixation by Calvin cycle; Other carbon fixation pathways; Vitamin B6 metabolism; Nicotinate and nicotinamide metabolism; Nitrogen metabolism; Sulfur metabolism
